One subsystem of iECO26_1355 (pascalaldo/bigg_models_data), a genome-scale metabolic model of an organism or community that the file does not name: 12 reactions and 12 genes.

- D-Glucose 6-phosphate + NADP+ <=> H+ + NADPH + 6-phospho-D-glucono-1,5-lactone in the cytosol. glucose 6-phosphate dehydrogenase (EC 1.1.1.363, 1.1.1.49), encoded by ECO26_2690.
- H2O + 6-phospho-D-glucono-1,5-lactone => 6-Phospho-D-gluconate + H+ in the cytosol. 6-phosphogluconolactonase (EC 3.1.1.31), encoded by ECO26_0821.
- 6-Phospho-D-gluconate => H2O + 2-Dehydro-3-deoxy-D-gluconate 6-phosphate in the cytosol. 6-phosphogluconate dehydratase (EC 4.2.1.12), encoded by ECO26_2689.
- 2-Dehydro-3-deoxy-D-gluconate 6-phosphate => Glyceraldehyde 3-phosphate + Pyruvate in the cytosol. 2-dehydro-3-deoxy-phosphogluconate aldolase (EC 4.1.2.14, 4.1.2.55), encoded by ECO26_2688.
- Sedoheptulose 7-phosphate + Glyceraldehyde 3-phosphate <=> D-Erythrose 4-phosphate + D-Fructose 6-phosphate in the cytosol. transaldolase (EC 2.2.1.2), encoded by ECO26_3507 or ECO26_0008.
- Sedoheptulose 1,7-bisphosphate <=> Dihydroxyacetone phosphate + D-Erythrose 4-phosphate in the cytosol. Sedoheptulose 1,7-bisphosphate D-glyceraldehyde-3-phosphate-lyase (EC 4.1.2, 4.1.2.13), encoded by ECO26_4012.
- D-Erythrose 4-phosphate + D-Xylulose 5-phosphate <=> Glyceraldehyde 3-phosphate + D-Fructose 6-phosphate in the cytosol. transketolase (EC 2.2.1.1), encoded by ECO26_3508.
- alpha-D-Ribose 5-phosphate + D-Xylulose 5-phosphate <=> Sedoheptulose 7-phosphate + Glyceraldehyde 3-phosphate in the cytosol. transketolase (EC 2.2.1.1), encoded by ECO26_3508.
- Sedoheptulose 7-phosphate + ATP => ADP + H+ + Sedoheptulose 1,7-bisphosphate in the cytosol. phosphofructokinase (s7p) (EC 2.7.1, 2.7.1.11), encoded by ECO26_4669.
- NADP+ + 6-Phospho-D-gluconate => CO2 + NADPH + D-Ribulose 5-phosphate in the cytosol. phosphogluconate dehydrogenase (EC 1.1.1.351, 1.1.1.44), encoded by ECO26_2940.
- D-Ribulose 5-phosphate <=> D-Xylulose 5-phosphate in the cytosol. ribulose 5-phosphate 3-epimerase (EC 5.1.3.1), encoded by ECO26_4474.
- alpha-D-Ribose 5-phosphate <=> D-Ribulose 5-phosphate in the cytosol. ribose-5-phosphate isomerase (EC 5.3.1.6), encoded by ECO26_4002.

Subsystem: Pentose Phosphate Pathway